One subsystem of Generated from BioCyc Pathway/Genome Database (SystemsBioinformatics/pub-data), a genome-scale metabolic model of Lactiplantibacillus plantarum WCFS1: 21 reactions and 22 genes.

1. RXN-16165, EC 6.1.1.10
   initiator tRNAMet + L-methionine + ATP → an L-methionyl-[initiator tRNAMet] + AMP + diphosphate  (CCO-CYTOSOL)
   Note: BIOCYC: RXN-16165

2. L-serine:tRNASer ligase (AMP-forming), EC 6.1.1.11
   a tRNAser + L-serine + ATP → an L-seryl-[tRNAser] + AMP + diphosphate  (CCO-CYTOSOL)
   Note: BIOCYC: SERINE--TRNA-LIGASE-RXN

3. GlnRS, EC 6.1.1.18
   a tRNAGln + L-glutamine + ATP → an L-glutaminyl-[tRNAGln] + AMP + diphosphate  (CCO-CYTOSOL)
   Note: BIOCYC: GLUTAMINE--TRNA-LIGASE-RXN

4. L-proline:tRNAPro ligase (AMP-forming), EC 6.1.1.15
   a tRNAPro + L-proline + ATP → an L-prolyl-[tRNAPro] + AMP + diphosphate  (CCO-CYTOSOL)
   Genes: lp_2048
   Note: BIOCYC: PROLINE--TRNA-LIGASE-RXN

5. HISTIDINE--TRNA-LIGASE-RXN, EC 6.1.1.21
   a tRNAHis + L-histidine + ATP → an L-histidyl-[tRNAHis] + AMP + diphosphate  (CCO-CYTOSOL)
   Genes: (lp_2561) or (lp_1981)
   Note: BIOCYC: HISTIDINE--TRNA-LIGASE-RXN

6. ASPARTATE--TRNA-LIGASE-RXN, EC 6.1.1.12
   tRNAasp + L-aspartate + ATP → an L-aspartyl-[tRNAasp] + AMP + diphosphate  (CCO-CYTOSOL)
   Genes: lp_1980
   Note: BIOCYC: ASPARTATE--TRNA-LIGASE-RXN

7. GLYCINE--TRNA-LIGASE-RXN, EC 6.1.1.14
   a tRNAGly + glycine + ATP → a glycyl-[tRNAGly] + AMP + diphosphate  (CCO-CYTOSOL)
   Genes: (lp_1964) or (lp_1965)
   Note: BIOCYC: GLYCINE--TRNA-LIGASE-RXN

8. CYSTEINE--TRNA-LIGASE-RXN, EC 6.1.1.16
   a tRNACys + L-cysteine + ATP → an L-cysteinyl-[tRNACys] + AMP + diphosphate  (CCO-CYTOSOL)
   Genes: lp_0610
   Note: BIOCYC: CYSTEINE--TRNA-LIGASE-RXN

9. Glutamate--tRNA ligase, EC 6.1.1.17
   a tRNAglu + L-glutamate + ATP → an L-glutamyl-[tRNAGlu] + AMP + diphosphate  (CCO-CYTOSOL)
   Genes: lp_0609
   Note: BIOCYC: GLURS-RXN

10. L-tyrosine:tRNATyr ligase (AMP-forming), EC 6.1.1.1
   a tRNATyr + L-tyrosine + ATP → an L-tyrosyl-[tRNATyr] + AMP + diphosphate  (CCO-CYTOSOL)
   Genes: lp_2807
   Note: BIOCYC: TYROSINE--TRNA-LIGASE-RXN

11. L-lysine-transfer RNA ligase, EC 6.1.1.6
   L-lysine + a tRNALys + ATP → an L-lysyl-[tRNALys] + AMP + diphosphate  (CCO-CYTOSOL)
   Genes: lp_0550
   Note: BIOCYC: LYSINE--TRNA-LIGASE-RXN

12. ASPARAGINE--TRNA-LIGASE-RXN, EC 6.1.1.22
   tRNAAsn + L-asparagine + ATP → an L-asparaginyl-[tRNAAsn] + AMP + diphosphate  (CCO-CYTOSOL)
   Genes: (lp_0956) or (lp_1740)
   Note: BIOCYC: ASPARAGINE--TRNA-LIGASE-RXN

13. L-methionine:tRNAMet ligase (AMP-forming), EC 6.1.1.10
   elongator tRNAMet + L-methionine + ATP → an L-methionyl-[elongator tRNAMet] + AMP + diphosphate  (CCO-CYTOSOL)
   Genes: lp_0454
   Note: BIOCYC: METHIONINE--TRNA-LIGASE-RXN

14. L-tryptophan-tRNATrp ligase (AMP-forming), EC 6.1.1.2
   L-tryptophan + a tRNATrp + ATP → an L-tryptophanyl-[tRNATrp] + AMP + diphosphate  (CCO-CYTOSOL)
   Genes: lp_0434
   Note: BIOCYC: TRYPTOPHAN--TRNA-LIGASE-RXN

15. L-valine:tRNAVal ligase (AMP-forming), EC 6.1.1.9
   a tRNAVal + L-valine + ATP → an L-valyl-[tRNAVal] + AMP + diphosphate  (CCO-CYTOSOL)
   Genes: lp_2322
   Note: BIOCYC: VALINE--TRNA-LIGASE-RXN

16. ALANINE--TRNA-LIGASE-RXN, EC 6.1.1.7
   a tRNAAla + L-alanine + ATP → an L-alanyl-[tRNAAla] + AMP + diphosphate  (CCO-CYTOSOL)
   Genes: lp_2277
   Note: BIOCYC: ALANINE--TRNA-LIGASE-RXN

17. L-phenylalanine:tRNAPhe ligase (AMP-forming), EC 6.1.1.20
   a tRNAPhe + L-phenylalanine + ATP → an L-phenylalanyl-[tRNAPhe] + AMP + diphosphate  (CCO-CYTOSOL)
   Genes: (lp_1558) or (lp_1559)
   Note: BIOCYC: PHENYLALANINE--TRNA-LIGASE-RXN

18. ISOLEUCINE--TRNA-LIGASE-RXN, EC 6.1.1.5
   a tRNAIle + L-isoleucine + ATP → an L-isoleucyl-[tRNAIle] + AMP + diphosphate  (CCO-CYTOSOL)
   Genes: lp_2187
   Note: BIOCYC: ISOLEUCINE--TRNA-LIGASE-RXN

19. L-threonine:tRNAThr ligase (AMP-forming), EC 6.1.1.3
   a tRNAThr + L-threonine + ATP → an L-threonyl-[tRNAThr] + AMP + diphosphate  (CCO-CYTOSOL)
   Genes: lp_1514
   Note: BIOCYC: THREONINE--TRNA-LIGASE-RXN

20. ARGININE--TRNA-LIGASE-RXN, EC 6.1.1.19
   a tRNAArg + L-arginine + ATP → an L-arginyl-[tRNAArg] + AMP + diphosphate  (CCO-CYTOSOL)
   Genes: lp_1391
   Note: BIOCYC: ARGININE--TRNA-LIGASE-RXN

21. L-leucine:tRNALeu ligase (AMP-forming), EC 6.1.1.4
   a tRNALeu + L-leucine + ATP → an L-leucyl-[tRNALeu] + AMP + diphosphate  (CCO-CYTOSOL)
   Genes: lp_1316
   Note: BIOCYC: LEUCINE--TRNA-LIGASE-RXN

Genes: lp_2048, lp_2561, lp_1981, lp_1980, lp_1964, lp_1965, lp_0610, lp_0609, lp_2807, lp_0550, lp_0956, lp_1740, lp_0454, lp_0434, lp_2322, lp_2277, lp_1558, lp_1559, lp_2187, lp_1514, lp_1391, lp_1316

Subsystem: tRNA charging